Chlamydomonas_reinhardtii_SEED_model (dengxiao01/model_contorl): ubiquinol-9 biosynthesis (eukaryotic)
Organism: Chlamydomonas reinhardtii
3 reactions and 2 genes.
The model file names no subsystems; reactions are grouped by the subsystem or pathway that their identifiers have in BiGG, VMH, KEGG or MetaCyc, so a group may be only a fragment of its pathway.

reaction | equation | compartment | EC | gene rule | PMID
RXN-9278 | NADPH + O2 + H+ + Nonaprenyl-4-hydroxybenzoate → H2O + NADP + 3,4-dihydroxy-5-all-trans-nonaprenylbenzoate | mitochondria_0 | 1.14.13.- | Cre02.g112850.t1.1 | -
3-nonaprenyl-4,5-dihydroxybenzoate methyltransferase | S-Adenosyl-L-methionine + 3,4-dihydroxy-5-all-trans-nonaprenylbenzoate ⇌ S-Adenosyl-homocysteine + H+ + 3-(3,7,11,15,19,23-nonamethyltetracosa-2,6,10,14,18,22-hexaenyl) -4-hydroxy-5-methoxy-benzoic acid | mitochondria_0 | 2.1.1.114 | Cre10.g423750.t1.2 | -
RXN-9284 | H+ + 3-(3,7,11,15,19,23-nonamethyltetracosa-2,6,10,14,18,22-hexaenyl) -4-hydroxy-5-methoxy-benzoic acid → CO2 + 2-methoxy-6-(all-trans-nonaprenyl)phenol | mitochondria_0 | 4.1.1.- | unknown gene | -